Cardiolipin Biosynthesis CL(16:0/18:0/20:3(5Z,8Z,11Z)/20:3(5Z,8Z,11Z)) (SMP0083616, PW084634)

Organism: Caenorhabditis elegans
Category: Metabolite Pathway / Metabolic

Steps:
1. NADH + Dihydroxyacetone phosphate + Hydrogen Ion => NAD + Glycerol 3-phosphate; enzyme: Glycerol-3-phosphate dehydrogenase [NAD(+)], cytoplasmic (gpdh-2)
2. Palmityl-CoA + Glycerol 3-phosphate => Coenzyme A + LPA(16:0/0:0); enzyme: Probable glycerol-3-phosphate acyltransferase, mitochondrial (acl-6)
3. Stearoyl-CoA + LPA(16:0/0:0) => Coenzyme A + PA(16:0/18:0); enzyme: Putative 1-acyl-sn-glycerol-3-phosphate acyltransferase acl-1 (acl-1)
4. Transport: PA(16:0/18:0) [Mitochondrial Outer Membrane] => PA(16:0/18:0) [Mitochondrial Inner Membrane]
5. Cytidine triphosphate + PA(16:0/18:0) => CDP-DG(16:0/18:0) + Pyrophosphate; enzyme: Phosphatidate cytidylyltransferase (cdgs-1); EC 2.7.7.41
6. CDP-DG(16:0/18:0) + Glycerol 3-phosphate => Cytidine monophosphate + PGP(16:0/18:0); enzyme: CDP-diacylglycerol--glycerol-3-phosphate 3-phosphatidyltransferase (pgs-1); EC 2.7.8.5
7. Water + PGP(16:0/18:0) => PG(16:0/18:0) + Phosphate; enzyme: Uncharacterized protein (F13D11.3)
8. CDP-DG(20:3(5Z,8Z,11Z)/20:3(5Z,8Z,11Z)) + PG(16:0/18:0) => CL(16:0/18:0/20:3(5Z,8Z,11Z)/20:3(5Z,8Z,11Z)) + Cytidine monophosphate; enzyme: Probable cardiolipin synthase (CMP-forming) (crls-1)

Linked pathways:
Glycolysis via Dihydroxyacetone phosphate

Proteins:
Probable glycerol-3-phosphate dehydrogenase 2 (gpdh-2, P34517); Probable cardiolipin synthase (CMP-forming) (crls-1, O01916); Uncharacterized protein (F13D11.3, Q19388); CDP-diacylglycerol--glycerol-3-phosphate 3-phosphatidyltransferase (pgs-1, Q9BL79); Phosphatidate cytidylyltransferase (cdgs-1, P53439); Putative 1-acyl-sn-glycerol-3-phosphate acyltransferase acl-1 (acl-1, Q93841); Probable glycerol-3-phosphate acyltransferase, mitochondrial (acl-6, Q22949)

Metabolites:
CDP-DG(16:0/18:0); CDP-DG(20:3(5Z,8Z,11Z)/20:3(5Z,8Z,11Z)); CL(16:0/18:0/20:3(5Z,8Z,11Z)/20:3(5Z,8Z,11Z)); Coenzyme A; Cytidine monophosphate; Cytidine triphosphate; Dihydroxyacetone phosphate; Glycerol 3-phosphate; Hydrogen Ion; LPA(16:0/0:0); NAD; NADH; PA(16:0/18:0); PG(16:0/18:0); PGP(16:0/18:0); Palmityl-CoA; Phosphate; Pyrophosphate; Stearoyl-CoA; Water

Description:
Cardiolipin (CL) is an important component of the inner mitochondrial membrane where it constitutes about 20% of the total lipid composition. It is essential for the optimal function of numerous enzymes that are involved in mitochondrial energy metabolism (Wikipedia). Cardiolipin biosynthesis occurs mainly in the mitochondria, but there also exists an alternative synthesis route for CDP-diacylglycerol that takes place in the endoplasmic reticulum. This second route may supplement this pathway. All membrane-localized enzymes are coloured dark green in the image. First, dihydroxyacetone phosphate (or glycerone phosphate) from glycolysis is used by the cytosolic enzyme glycerol-3-phosphate dehydrogenase [NAD(+)] to synthesize sn-glycerol 3-phosphate. Second, the mitochondrial outer membrane enzyme glycerol-3-phosphate acyltransferase esterifies an acyl-group to the sn-1 position of sn-glycerol 3-phosphate to form 1-acyl-sn-glycerol 3-phosphate (lysophosphatidic acid or LPA). Third, the enzyme 1-acyl-sn-glycerol-3-phosphate acyltransferase converts LPA into phosphatidic acid (PA or 1,2-diacyl-sn-glycerol 3-phosphate) by esterifying an acyl-group to the sn-2 position of the glycerol backbone. PA is then transferred to the inner mitochondrial membrane to continue cardiolipin synthesis. Fourth, magnesium-dependent phosphatidate cytidylyltransferase catalyzes the conversion of PA into CDP-diacylglycerol. Fifth, CDP-diacylglycerol--glycerol-3-phosphate 3-phosphatidyltransferase synthesizes phosphatidylglycerophosphate (PGP). Sixth, phosphatidylglycerophosphatase and protein-tyrosine phosphatase dephosphorylates PGP to form phosphatidylglycerol (PG). Last, cardiolipin synthase catalyzes the synthesis of cardiolipin by transferring a phosphatidyl group from a second CDP-diacylglycerol to PG.

References:
PMID 22409430, PMID 28978773, PMID 26121959, PMID 7906398, PMID 9851916, PMID 24449268